Methane metabolism in Treponema pallidum subsp. pallidum str. Mexico A
Subsystem of Path2Models BMID000000142301, a genome-scale metabolic model of Treponema pallidum subsp. pallidum str. Mexico A. It holds 12 reactions and 9 genes.
The model assigns no subsystems; reactions are grouped by the KEGG pathway of their KEGG reaction, so a group may be only a fragment of its pathway. Arrows are two-way because the pipeline did not curate directions.

1. D-fructose-1,6-bisphosphate D-glyceraldehyde-3-phosphate-lyase (glycerone-phosphate-forming) (MNXR2184_i), EC 4.1.2.13
   D-fructofuranose 1,6-bisphosphate(4-) <=> D-glyceraldehyde 3-phosphate + glycerone phosphate  (intracellular)
   Genes: TPAMA_0662

2. 2-Phospho-D-glycerate 2,3-phosphomutase (MNXR4195_i), EC 5.4.2.1, 5.4.2.4
   3-phospho-D-glycerate <=> 2-phospho-D-glycerate  (intracellular)
   Genes: TPAMA_0168

3. 2-phospho-D-glycerate hydro-lyase (phosphoenolpyruvate-forming) (MNXR1898_i), EC 4.2.1.11
   H2O + phosphoenolpyruvate <=> 2-phospho-D-glycerate  (intracellular)
   Genes: TPAMA_0817

4. ATP:D-fructose-6-phosphate 1-phosphotransferase (MNXR39694_i), EC 2.7.1.11
   H(+) + D-fructofuranose 1,6-bisphosphate(4-) + ADP <=> ATP + beta-D-fructofuranose 6-phosphate(2-)  (intracellular)
   Genes: TPAMA_0108

5. D-Fructose-1,6-bisphosphate 1-phosphohydrolase (MNXR39683_i), EC 3.1.3.11
   H2O + D-fructofuranose 1,6-bisphosphate(4-) <=> beta-D-fructofuranose 6-phosphate(2-) + phosphate  (intracellular)
   Genes: TPAMA_0108

6. acetyl-CoA:phosphate acetyltransferase (MNXR4502_i), EC 2.3.1.8
   CoA + acetyl phosphate(2-) <=> acetyl-CoA(4-) + phosphate  (intracellular)
   Genes: TPAMA_0094

7. pyruvate:ferredoxin 2-oxidoreductase (CoA-acetylating) (MNXR56605_i), EC 1.2.7.-, 1.2.7.1
   H(+) + CO(2) + reduced ferredoxin + acetyl-CoA(4-) <=> CoA + oxidized ferredoxin + pyruvate  (intracellular)
   Genes: TPAMA_0939

8. ATP:acetate phosphotransferase (MNXR390_i), EC 2.7.2.1, 2.7.2.15
   acetyl phosphate(2-) + ADP <=> acetate + ATP  (intracellular)
   Genes: TPAMA_0476

9. phosphate:oxaloacetate carboxy-lyase (adding phosphate;phosphoenolpyruvate-forming) (MNXR4381_i), EC 4.1.1.31
   H(+) + oxaloacetate + phosphate <=> CO(2) + H2O + phosphoenolpyruvate  (intracellular)
   Genes: TPAMA_0122

10. 5,10-Methylenetetrahydrofolate:glycine hydroxymethyltransferase (MNXR2619_i), EC 2.1.2.1
   (6R)-5,10-methylenetetrahydrofolate + H2O + glycine <=> L-serine + (6S)-5,6,7,8-tetrahydrofolate  (intracellular)
   Genes: TPAMA_0329

11. 5,10-methylenetetrahydromethanopterin:glycine hydroxymethyltransferase (MNXR18595_i), EC 2.1.2.-, 2.1.2.1
   H2O + glycine + 5,10-methylenetetrahydromethanopterin(3-) <=> L-serine + 5,6,7,8-tetrahydromethanopterin(3-)  (intracellular)
   Genes: TPAMA_0329

12. L-Serine:glyoxylate aminotransferase (MNXR5465_i), EC 2.6.1.45
   L-serine + glyoxylate <=> glycine + 3-hydroxypyruvate  (intracellular)
   Genes: TPAMA_0329

Genes: TPAMA_0662, TPAMA_0817, TPAMA_0168, TPAMA_0108, TPAMA_0329, TPAMA_0094, TPAMA_0476, TPAMA_0122, TPAMA_0939